XR_BR (itsamit/BovineGut), a genome-scale metabolic model of an organism or community that the file does not name: subsystems with one or two reactions
The model file names no subsystems; reactions are grouped by the subsystem or pathway that their identifiers have in BiGG, VMH, KEGG or MetaCyc, so a group may be only a fragment of its pathway.

1. Propane 1 2 diol NAD plus oxidoreductase, EC 1.1.1.77
   NAD + (R)-1,2-Propanediol <-> NADH + D-Lactaldehyde + H+  (c0br)
   Genes: fig|6666666.1104739.peg.872
Subsystem: methylglyoxal degradation VI

1. S ribosylhomocysteine lyase, EC 4.4.1.21
   S-Ribosylhomocysteine -> Homocysteine + 4-5-dihydroxy-2-3-pentanedione  (c0br)
   Genes: fig|6666666.1104739.peg.721
2. S ribosylhomocysteine lyase, EC 4.4.1.21
   S-Ribosylhomocysteine -> Homocysteine + 4-5-dihydroxy-2-3-pentanedione  (c0pr)
   Genes: fig|6666666.670881.peg.123
Subsystem: S-adenosyl-L-methionine cycle I

1. Guanosine aminohydrolase, EC 3.5.4.15
   Guanosine + H2O + H+ <-> NH3 + Xanthosine  (c0br)
   Genes: fig|6666666.1104739.peg.269
2. Guanosine aminohydrolase, EC 3.5.4.15
   Guanosine + H2O + H+ <-> NH3 + Xanthosine  (c0pr)
   Genes: fig|6666666.670881.peg.490
Subsystem: superpathway of purines degradation in plants

1. diphosphate phosphohydrolase, EC 3.6.1.1
   H2O + PPi <-> 2 Phosphate + H+  (c0br)
   Genes: fig|6666666.1104739.peg.1508
Subsystem: (aminomethyl)phosphonate degradation

1. Kievitone-hydrate hydro-lyase, EC 4.2.1.95
   Kievitone hydrate <-> Kievitone + H2O  (c0br)
   Genes: fig|6666666.1104739.peg.520
Subsystem: kievitone detoxification

1. CTP:ethanolamine-phosphate cytidylyltransferase, EC 2.7.7.14
   Ciliatine + CTP <-> CMPciliatine + PPi + H+  (c0br)
   Genes: fig|6666666.1104739.peg.341
2. CTP:ethanolamine-phosphate cytidylyltransferase, EC 2.7.7.14
   Ciliatine + CTP <-> CMPciliatine + PPi + H+  (c0pr)
   Genes: fig|6666666.670881.peg.2664
Subsystem: Phosphonate and phosphinate metabolism

1. N D 1 carboxyethyl beta alanine NAD plus oxidoreductase beta alanine forming, EC 1.5.1.26
   beta-Alanopine + H2O + NAD <-> beta-Alanine + NADH + Pyruvate + H+  (c0br)
   Genes: fig|6666666.1104739.peg.876
2. N D 1 carboxyethyl beta alanine NAD plus oxidoreductase beta alanine forming, EC 1.5.1.26
   beta-Alanopine + H2O + NAD <-> beta-Alanine + NADH + Pyruvate + H+  (c0pr)
   Genes: fig|6666666.670881.peg.1348
Subsystem: pyruvate fermentation to opines

1. L-Citrulline N5-carbamoyldihydrolase, EC 3.5.1.20
   Citrulline + H2O + 2 H+ <-> CO2 + NH3 + Ornithine  (c0br)
   Genes: fig|6666666.1104739.peg.368
Subsystem: L-proline biosynthesis II (from arginine)

1. sucrose sucrose 1 beta D fructosyltransferase, EC 2.4.1.99
   2 Sucrose <-> 1F-beta-D-Fructosylsucrose + D-Glucose  (c0br)
   Genes: fig|6666666.1104739.peg.1564 or fig|6666666.1104739.peg.1954
Subsystem: fructan biosynthesis

1. glycerol transport in/out via diffusion reversible
   Glycerol [c0br] <-> Glycerol [extracellular space]
   Genes: fig|6666666.1104739.peg.1472
Subsystem: glycerol degradation I

1. ATP 3 dephospho CoA 5 triphosphoribosyltransferase, EC 2.4.2.52, 2.7.8.25
   ATP + Dephospho-CoA <-> 2'-(5''-triphosphoribosyl)-3'-dephospho-CoA + Adenine  (c0br)
   Genes: fig|6666666.1104739.peg.1057
2. ATP 3 dephospho CoA 5 triphosphoribosyltransferase, EC 2.4.2.52, 2.7.8.25
   ATP + Dephospho-CoA <-> 2'-(5''-triphosphoribosyl)-3'-dephospho-CoA + Adenine  (c0pr)
   Genes: fig|6666666.670881.peg.2380
Subsystem: citrate lyase activation

1. rxn03762, EC 2.5.1.66
   L-Arginine + Glyceraldehyde3-phosphate <-> L-N2-(2-Carboxyethyl)arginine + Phosphate + H+  (c0br)
   Genes: fig|6666666.1104739.peg.1614
2. rxn03762, EC 2.5.1.66
   L-Arginine + Glyceraldehyde3-phosphate <-> L-N2-(2-Carboxyethyl)arginine + Phosphate + H+  (c0pr)
   Genes: fig|6666666.670881.peg.3065
Subsystem: Clavulanic acid biosynthesis

1. ATP:lipoate adenylyltransferase, EC 2.7.7.63
   Lipoate + ATP <-> Lipoyl-AMP + PPi  (c0br)
   Genes: fig|6666666.1104739.peg.1850 or fig|6666666.1104739.peg.1835
2. ATP:lipoate adenylyltransferase, EC 2.7.7.63
   Lipoate + ATP <-> Lipoyl-AMP + PPi  (c0pr)
   Genes: fig|6666666.670881.peg.2160
Subsystem: Lipoic acid metabolism

1. UDP galactose:undecaprenyl-phosphate galactose phosphotransferase, EC 2.7.8.6
   UDP-galactose + Undecaprenylphosphate <-> alpha-D-Galactosyl-diphosphoundecaprenol + UMP  (c0br)
   Genes: fig|6666666.1104739.peg.1837
2. UDP galactose:undecaprenyl-phosphate galactose phosphotransferase, EC 2.7.8.6
   UDP-galactose + Undecaprenylphosphate <-> alpha-D-Galactosyl-diphosphoundecaprenol + UMP  (c0pr)
   Genes: fig|6666666.670881.peg.1453
Subsystem: succinoglycan biosynthesis

1. S Adenosyl L methionine 5 7 4 trihydroxyflavone 4 O methyltransferase, EC 2.1.1.75
   Apigenin + S-Adenosyl-L-methionine <-> Acacetin + S-Adenosyl-homocysteine + H+  (c0br)
   Genes: fig|6666666.1104739.peg.804 or fig|6666666.1104739.peg.803
Subsystem: Flavone and flavonol biosynthesis

1. primary_alcohol:NAD+ oxidoreductase, EC 1.1.1.1, 1.1.1.71
   1-Alcohol + NAD <-> RCHO + NADH + H+  (c0br)
   Genes: fig|6666666.1104739.peg.953
Subsystem: Fatty Acid Degradation

1. rxn11040, EC 1.1.1.343, 1.1.1.44
   6-Phospho-D-gluconate + NAD <-> NADH + CO2 + D-Ribulose5-phosphate  (c0br)
   Genes: fig|6666666.1104739.peg.93
Subsystem: heterolactic fermentation

1. CTP:N-methylethanolamine-phosphate cytidylyltransferase, EC 2.7.7.57
   N-Methylethanolamine phosphate + CTP <-> CDP-N-methylethanolamine + PPi  (c0br)
   Genes: fig|6666666.1104739.peg.999
2. CTP:N-methylethanolamine-phosphate cytidylyltransferase, EC 2.7.7.57
   N-Methylethanolamine phosphate + CTP <-> CDP-N-methylethanolamine + PPi  (c0pr)
   Genes: fig|6666666.670881.peg.2043
Subsystem: superpathway of phospholipid biosynthesis II (plants)

1. F1 ATPase, EC 3.6.3.14, 7.1.2.2
   ADP [c0br] + Phosphate [c0br] + 4 H+ [extracellular space] <-> H2O [c0br] + ATP [c0br] + 3 H+ [c0br]
   Genes: unknown genes and (fig|6666666.1104739.peg.1413) and (fig|6666666.1104739.peg.1410) and (fig|6666666.1104739.peg.1412) and unknown gene and (fig|6666666.1104739.peg.1414) and unknown gene and (fig|6666666.1104739.peg.1411)
2. F1 ATPase, EC 3.6.3.14, 7.1.2.2
   ADP [c0pr] + Phosphate [c0pr] + 4 H+ [extracellular space] -> H2O [c0pr] + ATP [c0pr] + 3 H+ [c0pr]
   Genes: unknown genes and fig|6666666.670881.peg.1261 and fig|6666666.670881.peg.1267 and unknown gene and fig|6666666.670881.peg.1265 and fig|6666666.670881.peg.1266 and fig|6666666.670881.peg.1260 and fig|6666666.670881.peg.1259 Closed in the default model.
Subsystem: ATP biosynthesis

1. Cyclohexylamine:oxygen oxidoreductase (deaminating), EC 1.4.3.12
   Cyclohexanamine + H2O + O2 <-> Cyclohexanone + NH3 + H2O2  (c0br)
   Genes: fig|6666666.1104739.peg.541
2. Cyclohexylamine:oxygen oxidoreductase (deaminating), EC 1.4.3.12
   Cyclohexanamine + H2O + O2 <-> Cyclohexanone + NH3 + H2O2  (c0pr)
   Genes: fig|6666666.670881.peg.2099
Subsystem: Caprolactam degradation

1. 5-Oxopent-3-ene-1,2,5-tricarboxylate carboxy-lyase, EC 4.1.1.68
   5-Carboxy-2-oxohept-3-enedioate + H+ <-> 2-Oxohept-3-enedioate + CO2  (c0br)
   Genes: fig|6666666.1104739.peg.1317
Subsystem: 4-hydroxyphenylacetate degradation

1. 2'-hydroxybiphenyl-2-sulfinate sulfohydrolase, EC 3.13.1.3
   2'-Hydroxybiphenyl-2-sulfinate + H2O <-> 2-Biphenylol + Sulfite  (c0br)
   Genes: fig|6666666.1104739.peg.1279
Subsystem: dibenzothiophene desulfurization

1. 3-Ketolactose galactohydrolase, EC 3.2.1.23
   3-Ketolactose + H2O <-> 3-Keto-beta-D-galactose + beta-D-Glucose  (c0br)
   Genes: fig|6666666.1104739.peg.1930 or fig|6666666.1104739.peg.1735 or fig|6666666.1104739.peg.1291 or fig|6666666.1104739.peg.1436
2. 3-Ketolactose galactohydrolase, EC 3.2.1.23
   3-Ketolactose + H2O <-> 3-Keto-beta-D-galactose + beta-D-Glucose  (c0pr)
   Genes: fig|6666666.670881.peg.1600 or fig|6666666.670881.peg.78 or fig|6666666.670881.peg.1651 or fig|6666666.670881.peg.2892 or fig|6666666.670881.peg.1140 or fig|6666666.670881.peg.713 or fig|6666666.670881.peg.714 or fig|6666666.670881.peg.2010 or fig|6666666.670881.peg.1679 or fig|6666666.670881.peg.1545
Subsystem: lactose degradation II

1. violaxanthin-neoxanthin isomerase (epoxide-opening), EC 5.3.99.9
   Violaxanthin <-> Neoxanthin  (c0br)
   Genes: fig|6666666.1104739.peg.888
2. violaxanthin neoxanthin isomerase epoxide opening, EC 5.3.99.9
   9'-cis-Neoxanthin <-> 9-cis-Violaxanthin  (c0br)
   Genes: fig|6666666.1104739.peg.888
Subsystem: Carotenoid biosynthesis

1. fumarate reductase complex ie FRD involved in anaerobic respiration repressed in aerobic respiration, EC 1.3.5.1, 1.3.99.1
   Succinate + Ubiquinone-8 <-> Fumarate + Ubiquinol-8  (c0br)
   Genes: fig|6666666.1104739.peg.5 or ((fig|6666666.1104739.peg.4) and (fig|6666666.1104739.peg.5))
2. fumarate reductase complex ie FRD involved in anaerobic respiration repressed in aerobic respiration, EC 1.3.5.1, 1.3.99.1
   Fumarate + Ubiquinol-8 -> Succinate + Ubiquinone-8  (c0pr)
   Genes: fig|6666666.670881.peg.2548 or (fig|6666666.670881.peg.2548 and fig|6666666.670881.peg.2547)
Subsystem: aerobic respiration I (cytochrome c)

1. Trichloroethanol:NAD+ oxidoreductase, EC 1.1.1.1
   Chloral hydrate + NADH + H+ <-> Trichloroethanol + H2O + NAD  (c0br)
   Genes: fig|6666666.1104739.peg.953
Subsystem: Metabolism of xenobiotics by cytochrome P450

1. rxn04658, EC 1.2.1.-
   N2-Acetyl-L-aminoadipyl-delta-phosphate + NADPH + H+ -> N2-Acetyl-L-aminoadipate semialdehyde + NADP + Phosphate  (c0br)
   Genes: fig|6666666.1104739.peg.1038
2. rxn04658, EC 1.2.1.-
   N2-Acetyl-L-aminoadipyl-delta-phosphate + NADPH + H+ -> N2-Acetyl-L-aminoadipate semialdehyde + NADP + Phosphate  (c0pr)
   Genes: fig|6666666.670881.peg.47
Subsystem: L-lysine biosynthesis V

1. 2E 6E farnesyl diphosphate lyase 3E 6E alpha farnesene forming, EC 4.2.3.46
   Farnesyldiphosphate -> alpha-Farnesene + PPi + H+  (c0br)
   Genes: fig|6666666.1104739.peg.175 Closed in the default model.
2. 2E 6E farnesyl diphosphate lyase 3E 6E alpha farnesene forming, EC 4.2.3.46
   Farnesyldiphosphate <-> alpha-Farnesene + PPi + H+  (c0pr)
   Genes: fig|6666666.670881.peg.558
Subsystem: Sesquiterpenoid and triterpenoid biosynthesis

1. Glycerol:NAD+ oxidoreductase, EC 1.1.1.-, 1.1.1.1, 1.1.1.21
   NAD + Glycerol <-> NADH + H+ + D-Glyceraldehyde  (c0br)
   Genes: fig|6666666.1104739.peg.953
Subsystem: Glycerolipid metabolism

1. D Galactosyl N acetyl D galactosaminyl N acetylneuraminyl D galactosyl D glucosylceramide galactohydrolase, EC 3.2.1.23
   H2O + GM1 <-> Galactose + GM2  (c0br)
   Genes: fig|6666666.1104739.peg.1291 or fig|6666666.1104739.peg.1735 or fig|6666666.1104739.peg.1436 or fig|6666666.1104739.peg.1930
2. D Galactosyl N acetyl D galactosaminyl N acetylneuraminyl D galactosyl D glucosylceramide galactohydrolase, EC 3.2.1.23
   H2O + GM1 <-> Galactose + GM2  (c0pr)
   Genes: fig|6666666.670881.peg.1600 or fig|6666666.670881.peg.78 or fig|6666666.670881.peg.2892 or fig|6666666.670881.peg.1651 or fig|6666666.670881.peg.1545 or fig|6666666.670881.peg.1679 or fig|6666666.670881.peg.2010 or fig|6666666.670881.peg.714 or fig|6666666.670881.peg.1140 or fig|6666666.670881.peg.713
Subsystem: Glycosphingolipid biosynthesis - ganglio series

1. D glucose 6 phosphate NADP plus 1 oxidoreductase, EC 1.1.1.363, 1.1.1.49
   NADP + D-glucose-6-phosphate <-> NADPH + H+ + 6-phospho-D-glucono-1-5-lactone  (c0br)
   Genes: fig|6666666.1104739.peg.96
Subsystem: pentose phosphate pathway (oxidative branch) I

1. D-Arabinonate hydro-lyase, EC 4.2.1.5
   D-Arabinonate <-> 2-Dehydro-3-deoxy-D-xylonate + H2O  (c0br)
   Genes: fig|6666666.1104739.peg.887
Subsystem: superpathway of pentose and pentitol degradation

1. S 3 methyl 2 oxopentanoate NAD plus 2 oxidoreductase CoA methylbutanoylating, EC 1.2.1.-, 1.2.1.25
   CoA + NAD + 3MOP -> 2-Methylbutyryl-CoA + CO2 + NADH  (c0br)
   Genes: unknown gene
2. S 3 methyl 2 oxopentanoate NAD plus 2 oxidoreductase CoA methylbutanoylating, EC 1.2.1.-, 1.2.1.25
   3MOP + NAD + CoA -> NADH + 2-Methylbutyryl-CoA + CO2  (c0pr)
   Genes: unknown gene
Subsystem: L-isoleucine degradation I

1. stearate acyl carrier protein ligase, EC 6.2.1.20
   ocdca + ACP + ATP -> Octadecanoyl-ACP + 2 H+ + AMP + PPi  (c0br)
   Genes: unknown gene
Subsystem: heptadecane biosynthesis

1. Squalene synthase, EC 2.5.1.21
   Supraene + NADP + 2 PPi + H+ <-> 2 Farnesyldiphosphate + NADPH  (c0br)
   Genes: unknown gene
Subsystem: superpathway of ergosterol biosynthesis I

1. D arabinose aldose ketose isomerase, EC 5.3.1.3
   D-Ribulose -> D-Arabinose  (c0br)
   Genes: unknown gene
Subsystem: D-arabinose degradation II

1. 4 methyl 2 oxopentanoate NAD plus oxidoreductase CoA mehtylpropanoylating, EC 1.2.1.25
   4MOP + NAD + CoA -> NADH + Isovaleryl-CoA + CO2  (c0br)
   Genes: unknown gene
2. 4 methyl 2 oxopentanoate NAD plus oxidoreductase CoA mehtylpropanoylating, EC 1.2.1.25
   4MOP + CoA + NAD -> Isovaleryl-CoA + CO2 + NADH  (c0pr)
   Genes: unknown gene
Subsystem: L-leucine degradation I

1. glycinamide ribonucleotide transformylase, EC 2.1.2.-
   ATP + Formate + GAR -> ADP + Phosphate + H+ + N-Formyl-GAR  (c0br)
Subsystem: superpathway of purine nucleotides de novo biosynthesis II

1. RXN-14006, EC 5.3.3.-
   methylthioribulose-1-phosphate <-> 1-(methylsulfanyl)-1-deoxyxylulose 5-phosphate  (c0br)
2. RXN-14007
   1-deoxy-D-xylulose5-phosphate <-> 1-(methylsulfanyl)-1-deoxyxylulose 5-phosphate  (c0br)
Subsystem: S-methyl-5-thio-alpha-D-ribose 1-phosphate degradation II

1. reduced ferredoxin:dinitrogen oxidoreductase (ATP-hydrolysing), EC 1.18.6.1
   16 H2O + 16 ATP + N2 + 8 Reducedferredoxin <-> 16 ADP + 16 Phosphate + 2 NH3 + 6 H+ + 8 Oxidizedferredoxin  (c0br)
2. reduced ferredoxin:dinitrogen oxidoreductase (ATP-hydrolysing), EC 1.18.6.1
   N2 + 8 Reducedferredoxin + 16 ATP + 16 H2O -> 6 H+ + 2 NH3 + 8 Oxidizedferredoxin + 16 ADP + 16 Phosphate + H2  (c0pr)
   Genes: unknown gene
Subsystem: Nitrogen metabolism

1. D arabinose 5 phosphate aldose ketose isomerase, EC 5.3.1.13
   D-Arabinose5-phosphate <-> D-Ribulose5-phosphate  (c0pr)
   Genes: fig|6666666.670881.peg.1359
Subsystem: superpathway of (Kdo)2-lipid A biosynthesis

1. 2-Hydroxy-6-oxo-octa-2,4-dienoate acylhydrolase, EC 3.7.1.-
   2-Hydroxy-6-oxo-octa-2,4-dienoate + H2O <-> Propionate + Oxopent-4-enoate + H+  (c0pr)
   Genes: fig|6666666.670881.peg.1149
Subsystem: Ethylbenzene degradation

1. dTDP 3 dimethylamino 3 4 6 trideoxy alpha D glucopyranose 10 deoxymethynolide 3 dimethylamino 4 6 dideoxy alpha D glucosyltransferase, EC 2.4.1.277
   dTDP-D-desosamine + 10-Deoxymethynolide <-> dTDP + YC-17  (c0pr)
   Genes: fig|6666666.670881.peg.1815
2. dTDP 3 dimethylamino 3 4 6 trideoxy alpha D glucopyranose narbonolide 3 dimethylamino 4 6 dideoxy alpha D glucosyltransferase, EC 2.4.1.277
   Narbonolide + dTDP-D-desosamine <-> Narbomycin + dTDP  (c0pr)
   Genes: fig|6666666.670881.peg.1815
Subsystem: Biosynthesis of 12-, 14- and 16-membered macrolides

1. 2-deoxy-D-gluconate 3-dehydrogenase, EC 1.1.1.125
   2-Deoxy-D-gluconate + NAD <-> 3-Dehydro-2-deoxy-D-gluconate + NADH + H+  (c0pr)
   Genes: fig|6666666.670881.peg.2410
Subsystem: 2-deoxy-D-glucose 6-phosphate degradation

1. D-glucose transport in via proton symport
   D-Glucose [extracellular space] + H+ [extracellular space] <-> D-Glucose [c0pr] + H+ [c0pr]
   Genes: fig|6666666.670881.peg.2163
Subsystem: 1,3-propanediol biosynthesis (engineered)

1. Glutathione: 15-HPETE oxidoreductase, EC 1.11.1.9
   2 GSH + 15(S)-HPETE <-> Oxidized glutathione + 15(S)-HETE + H2O  (c0pr)
   Genes: fig|6666666.670881.peg.1416 or fig|6666666.670881.peg.2912
2. Glutathione: 5-HPETE oxidoreductase, EC 1.11.1.9
   5(S)-HPETE + 2 GSH <-> 5-HETE + H2O + Oxidized glutathione  (c0pr)
   Genes: fig|6666666.670881.peg.1416 or fig|6666666.670881.peg.2912
Subsystem: Arachidonic acid metabolism

1. S Adenosyl L methionine 16 methoxy 2 3 dihydro 3 hydroxytabersonine N methyltransferase, EC 2.1.1.99
   16-Methoxy-2,3-dihydro-3-hydroxytabersonine + S-Adenosyl-L-methionine <-> Deacetoxyvindoline + S-Adenosyl-homocysteine + H+  (c0pr)
   Genes: fig|6666666.670881.peg.2566
Subsystem: Indole alkaloid biosynthesis

1. rxn06905, EC 3.7.1.-
   6-Oxo-2-hydroxy-7-(4'-chlorophenyl)-3,8,8-trichloroocta-2E,4E,7E- trienoate + H2O <-> 2-(4'-Chlorophenyl)-3,3-dichloropropenoate + 2-Hydroxy-3-chloropenta-2,4-dienoate + H+  (c0pr)
   Genes: fig|6666666.670881.peg.1149
Subsystem: DDT degradation

1. D-Glucose-1-phosphate phosphohydrolase, EC 3.1.3.10
   H2O + Glucose-1-phosphate -> Phosphate + D-Glucose  (c0pr)
   Genes: fig|6666666.670881.peg.2917
Subsystem: glucose and glucose-1-phosphate degradation

1. beta-D-Glucosyl-2-coumarinate glucohydrolase, EC 3.2.1.21
   beta-D-Glucosyl-2-coumarinate + H2O <-> 2-Coumarinate + D-Glucose  (c0pr)
   Genes: fig|6666666.670881.peg.1229
Subsystem: Phenylpropanoid biosynthesis

1. Farnesyl diphosphate Isopentenyl diphosphate farnesyl cistransferase, EC 2.5.1.-
   Isopentenyldiphosphate + Farnesyldiphosphate -> trans,trans,cis-Geranylgeranyl diphosphate + PPi + H+  (c0pr)
   Genes: fig|6666666.670881.peg.2392
Subsystem: rubber biosynthesis

1. 2-Hydroxy-6-oxo-(2'-aminophenyl)-hexa-2,4-dienoate benzoylhydrolase, EC 3.7.1.-, 3.7.1.13
   2-Hydroxy-6-oxo-(2'-aminophenyl)-hexa-2,4-dienoate + H2O <-> H+ + Anthranilate + Oxopent-4-enoate  (c0pr)
   Genes: fig|6666666.670881.peg.1149
Subsystem: Dioxin degradation

1. 2-Hydroxy-6-oxo-7-methylocta-2,4-dienoate acylhydrolase, EC 3.7.1.-
   2-Hydroxy-6-oxo-7-methylocta-2,4-dienoate + H2O <-> Isobutyrate + H+ + Oxopent-4-enoate  (c0pr)
   Genes: fig|6666666.670881.peg.1149
2. 2-hydroxymuconic semi-aldehyde (m-xylene), EC 3.7.1.-
   Acetate + H+ + Oxopent-4-enoate <-> 2-Hydroxy-6-oxo-hept-2,4-dienoate + H2O  (c0pr)
   Genes: fig|6666666.670881.peg.1149
Subsystem: Xylene degradation

1. UDP N acetyl D glucosamine undecaprenyl phosphate N acetyl D glucosamine phosphotransferase, EC 2.7.8.33
   UDP-N-acetylglucosamine + Undecaprenylphosphate <-> Undecaprenyl diphospho N-acetyl-glucosamine + UMP  (c0pr)
   Genes: fig|6666666.670881.peg.110
Subsystem: enterobacterial common antigen biosynthesis

1. Palmitoyl-CoA hydrolase, EC 3.1.2.2, 3.1.2.22
   H2O + Palmitoyl-CoA <-> CoA + H+ + Palmitate  (c0pr)
   Genes: fig|6666666.670881.peg.667
Subsystem: Fatty acid elongation

1. ATP:Sedoheptulose 7-phosphate 1-phosphotransferase, EC 2.7.1.11
   ATP + Sedoheptulose7-phosphate <-> ADP + H+ + Sedoheptulose 1,7-bisphosphate  (c0pr)
   Genes: fig|6666666.670881.peg.1269 or fig|6666666.670881.peg.2978 or fig|6666666.670881.peg.2977
Subsystem: sedoheptulose bisphosphate bypass

1. S adenosyl L methionine S adenosyl L methionine 3 amino 3 carboxypropyltransferase, EC 2.5.1.43
   3 S-Adenosyl-L-methionine <-> Nicotianamine + 4 H+ + 3 5-Methylthioadenosine  (c0pr)
   Genes: fig|6666666.670881.peg.2916
Subsystem: 2'-deoxymugineic acid phytosiderophore biosynthesis

1. acyl CoA sn glycerol 3 phosphate 1 O acyltransferase, EC 2.3.1.15
   Glycerol-3-phosphate + strcoa -> 1-octadecanoyl-sn-glycerol 3-phosphate + CoA  (c0pr)
   Genes: unknown gene
Subsystem: superpathway of phospholipid biosynthesis I (bacteria)

1. L Aspartate 4 semialdehyde hydro lyase adding pyruvate and cyclizing, EC 4.2.1.52
   L-Aspartate4-semialdehyde + Pyruvate -> Dihydrodipicolinate + 2 H2O + H+  (c0pr)
   Genes: unknown gene
Subsystem: L-lysine biosynthesis I

1. FMNH2:NAD+ oxidoreductase, EC 1.5.1.-, 1.5.1.29, 1.5.1.39
   NADH + FMN + H+ -> NAD + FMNH2  (c0pr)
Subsystem: Butirosin and neomycin biosynthesis

1. L-2-amino-3-oxobutanoate decarboxylation (spontaneous)
   L-2-Amino-acetoacetate + H+ -> CO2 + Aminoacetone  (c0pr)
Subsystem: aminopropanol phosphate biosynthesis II

1. UDP-N-acetyl-D-mannosamine:N-acetyl-beta-D-glucosaminyldiphosphoundecaprenol beta-1,4-N-acetylmannosaminyltransferase, EC 2.4.1.187
   UDP-N-acetyl-D-mannosamine + Undecaprenyl diphospho N-acetyl-glucosamine <-> UDP + N-Acetyl-beta-D-mannosaminyl-1,4-N-acetyl-D- glucosaminyldiphosphoundecaprenol  (c0pr)
Subsystem: poly(ribitol phosphate) wall teichoic acid biosynthesis I (B. subtilis)